A KEGG organism pathway
Organism: Colossoma macropomum (tambaqui) (Eukaryotes > Animals > Fishes > Characiformes) (part 2 of 14)
Projected from a reference pathway through KEGG orthologs, so not all of it need apply to this organism.

Reaction sequence 5:
Step 1: Dolichyl phosphate <=> N-Acetyl-D-glucosaminyldiphosphodolichol. UDP-N-acetyl-alpha-D-glucosamine + Dolichyl phosphate <=> UMP + N-Acetyl-D-glucosaminyldiphosphodolichol (R05969, EC 2.7.8.15). Catalysed by UDP-N-acetylglucosamine--dolichyl-phosphate N-acetylglucosaminephosphotransferase: dpagt1 (118814726).
Step 2: N-Acetyl-D-glucosaminyldiphosphodolichol <=> N,N'-Chitobiosyldiphosphodolichol. UDP-N-acetyl-D-glucosamine + N-Acetyl-D-glucosaminyldiphosphodolichol <=> UDP + N,N'-Chitobiosyldiphosphodolichol (R05970, EC 2.4.1.141). Catalysed by beta-1,4-N-acetylglucosaminyltransferase: alg13 (118820276); beta-1,4-N-acetylglucosaminyltransferase: alg14 (118818514).
Step 3: N,N'-Chitobiosyldiphosphodolichol <=> (GlcNAc)2 (Man)1 (PP-Dol)1. GDP-D-mannose + N,N'-Chitobiosyldiphosphodolichol <=> GDP + G00003 (R05972, EC 2.4.1.142). Catalysed by beta-1,4-mannosyltransferase: alg1 (118821570).
Step 4: (GlcNAc)2 (Man)1 (PP-Dol)1 <=> (GlcNAc)2 (Man)2 (PP-Dol)1. GDP-D-mannose + G00003 <=> GDP + G00004 (R05973, EC 2.4.1.132). Catalysed by alpha-1,3/alpha-1,6-mannosyltransferase: alg2 (118798727).
Step 5: (GlcNAc)2 (Man)2 (PP-Dol)1 <=> (GlcNAc)2 (Man)3 (PP-Dol)1. GDP-D-mannose + G00004 <=> GDP + G00005 (R06238, EC 2.4.1.257). Catalysed by alpha-1,3/alpha-1,6-mannosyltransferase: alg2.
Step 6: (GlcNAc)2 (Man)3 (PP-Dol)1 <=> (GlcNAc)2 (Man)4 (PP-Dol)1. G00005 + GDP-D-mannose <=> G10526 + GDP (R06127, EC 2.4.1.131). Catalysed by alpha-1,2-mannosyltransferase: alg11 (118804388).
Step 7: (GlcNAc)2 (Man)4 (PP-Dol)1 <=> (GlcNAc)2 (Man)5 (PP-Dol)1. G10526 + GDP-D-mannose <=> G00006 + GDP (R06128, EC 2.4.1.131). Catalysed by alpha-1,2-mannosyltransferase: alg11.
Step 8: (GlcNAc)2 (Man)5 (PP-Dol)1 <=> (GlcNAc)2 (Man)6 (PP-Dol)1. Dolichyl phosphate D-mannose + G00006 <=> Dolichyl phosphate + G10595 (R06258, EC 2.4.1.258). Catalysed by alpha-1,3-mannosyltransferase: alg3 (118796962).
Step 9: (GlcNAc)2 (Man)6 (PP-Dol)1 <=> (GlcNAc)2 (Man)7 (PP-Dol)1. Dolichyl phosphate D-mannose + G10595 <=> Dolichyl phosphate + G10596 (R06259, EC 2.4.1.259). Catalysed by alpha-1,2-mannosyltransferase: alg9 (118814289).
Step 10: (GlcNAc)2 (Man)7 (PP-Dol)1 <=> (GlcNAc)2 (Man)8 (PP-Dol)1. Dolichyl phosphate D-mannose + G10596 <=> Dolichyl phosphate + G10597 (R06260, EC 2.4.1.260). Catalysed by alpha-1,6-mannosyltransferase: alg12 (118812390).
Step 11: (GlcNAc)2 (Man)8 (PP-Dol)1 <=> (GlcNAc)2 (Man)9 (PP-Dol)1. Dolichyl phosphate D-mannose + G10597 <=> Dolichyl phosphate + G00007 (R06261, EC 2.4.1.261). Catalysed by alpha-1,2-mannosyltransferase: alg9.
Step 12: From the substrate of step 1: Dolichyl phosphate <=> Dolichyl beta-D-glucosyl phosphate. UDP-glucose + Dolichyl phosphate <=> UDP + Dolichyl beta-D-glucosyl phosphate (R01005, EC 2.4.1.117). Catalysed by dolichyl-phosphate beta-glucosyltransferase: alg5 (118825120).
Step 13: Dolichyl beta-D-glucosyl phosphate + (GlcNAc)2 (Man)9 (PP-Dol)1 <=> (Glc)1 (GlcNAc)2 (Man)9 (PP-Dol)1. Dolichyl D-glucosyl phosphate + G00007 <=> Dolichyl phosphate + G10598 (R06262, EC 2.4.1.267). Catalysed by alpha-1,3-glucosyltransferase: alg6 (118807971).
Step 14: (Glc)1 (GlcNAc)2 (Man)9 (PP-Dol)1 <=> (Glc)2 (GlcNAc)2 (Man)9 (PP-Dol)1. Dolichyl D-glucosyl phosphate + G10598 <=> Dolichyl phosphate + G10599 (R06263, EC 2.4.1.265). Catalysed by alpha-1,3-glucosyltransferase: alg8 (118820029).
Step 15: (Glc)2 (GlcNAc)2 (Man)9 (PP-Dol)1 <=> (Glc)3 (GlcNAc)2 (Man)9 (PP-Dol)1. Dolichyl D-glucosyl phosphate + G10599 <=> Dolichyl phosphate + G00008 (R06264, EC 2.4.1.256). Catalysed by alpha-1,2-glucosyltransferase: alg10 (118812378).

Reaction sequence 6:
Step 1: Acetyl-CoA + Oxaloacetate <=> Citrate. Citrate + CoA <=> Acetyl-CoA + H2O + Oxaloacetate (R00351, EC 2.3.3.1). Catalysed by citrate synthase: cs (118822758).
Step 2: Citrate <=> Isocitrate. Citrate <=> cis-Aconitate + H2O (R01325, EC 4.2.1.3). Catalysed by aconitate hydratase: aco2 (118803658), aco1 (118826642). Then: Isocitrate <=> cis-Aconitate + H2O (R01900, EC 4.2.1.3). Catalysed by aconitate hydratase: aco2, aco1. Alternatively: Citrate <=> Isocitrate (R01324, EC 4.2.1.3). Catalysed by aconitate hydratase: aco2, aco1.
Step 3: Isocitrate <=> 2-Oxoglutarate. Isocitrate + NADP+ <=> Oxalosuccinate + NADPH + H+ (R01899, EC 1.1.1.42). Catalysed by isocitrate dehydrogenase: idh2 (118801352), idh1 (118808869). Then: Oxalosuccinate <=> 2-Oxoglutarate + CO2 (R00268, EC 1.1.1.42). Catalysed by isocitrate dehydrogenase: idh2, idh1. Alternatively: Isocitrate + NADP+ <=> 2-Oxoglutarate + CO2 + NADPH + H+ (R00267, EC 1.1.1.42). Catalysed by isocitrate dehydrogenase: idh2, idh1. Alternatively: Isocitrate + NAD+ <=> 2-Oxoglutarate + CO2 + NADH + H+ (R00709, EC 1.1.1.41). Catalysed by isocitrate dehydrogenase (NAD+): idh3a (118811678), idh3b (118819814), 118822398, idh3g (118822718).
Step 4: 2-Oxoglutarate + Enzyme N6-(lipoyl)lysine => [Dihydrolipoyllysine-residue succinyltransferase] S-succinyldihydrolipoyllysine. 2-Oxoglutarate + Thiamin diphosphate <=> 3-Carboxy-1-hydroxypropyl-ThPP + CO2 (R00621, EC 1.2.4.2). Catalysed by 2-oxoglutarate dehydrogenase E1 component: ogdhl (118810456), ogdha (118813104), ogdhb (118824640). Then: 3-Carboxy-1-hydroxypropyl-ThPP + Enzyme N6-(lipoyl)lysine <=> [Dihydrolipoyllysine-residue succinyltransferase] S-succinyldihydrolipoyllysine + Thiamin diphosphate (R03316, EC 1.2.4.2). Catalysed by 2-oxoglutarate dehydrogenase E1 component: ogdhl, ogdha, ogdhb. Alternatively: 2-Oxoglutarate + Enzyme N6-(lipoyl)lysine <=> [Dihydrolipoyllysine-residue succinyltransferase] S-succinyldihydrolipoyllysine + CO2 (R01700, EC 1.2.4.2). Catalysed by 2-oxoglutarate dehydrogenase E1 component: ogdhl, ogdha, ogdhb.
Step 5: [Dihydrolipoyllysine-residue succinyltransferase] S-succinyldihydrolipoyllysine => Succinyl-CoA + Enzyme N6-(dihydrolipoyl)lysine. Succinyl-CoA + Enzyme N6-(dihydrolipoyl)lysine <=> CoA + [Dihydrolipoyllysine-residue succinyltransferase] S-succinyldihydrolipoyllysine (R02570, EC 2.3.1.61). Catalysed by 2-oxoglutarate dehydrogenase E2 component (dihydrolipoamide succinyltransferase): dlst (118823172).
Step 6: Enzyme N6-(dihydrolipoyl)lysine <=> Enzyme N6-(lipoyl)lysine. Enzyme N6-(dihydrolipoyl)lysine + NAD+ <=> Enzyme N6-(lipoyl)lysine + NADH + H+ (R07618, EC 1.8.1.4). Catalysed by dihydrolipoyl dehydrogenase: dldh (118811721).
Step 7: Succinyl-CoA <=> Succinate. GTP + Succinate + CoA <=> GDP + Orthophosphate + Succinyl-CoA (R00432, EC 6.2.1.4). Catalysed by succinyl-CoA synthetase alpha subunit: suclg1 (118816626); succinyl-CoA synthetase beta subunit: suclg2 (118799387), sucla2 (118807830). Alternatively: ITP + Succinate + CoA <=> IDP + Orthophosphate + Succinyl-CoA (R00727, EC 6.2.1.4). Catalysed by succinyl-CoA synthetase alpha subunit: suclg1; succinyl-CoA synthetase beta subunit: suclg2, sucla2.
Step 8: Succinate <=> Fumarate. Quinone + Succinate <=> Hydroquinone + Fumarate (R02164, EC 1.3.5.1). Catalysed by succinate dehydrogenase (ubiquinone) flavoprotein subunit: sdha (118805907); succinate dehydrogenase (ubiquinone) iron-sulfur subunit: sdhb (118799269); succinate dehydrogenase (ubiquinone) cytochrome b560 subunit: sdhc (118803122); succinate dehydrogenase (ubiquinone) membrane anchor subunit: sdhdb (118800466).
Step 9: Fumarate <=> (S)-Malate. (S)-Malate <=> Fumarate + H2O (R01082, EC 4.2.1.2). Catalysed by fumarate hydratase, class II: fh (118809059).
Step 10: (S)-Malate <=> Oxaloacetate. (S)-Malate + NAD+ <=> Oxaloacetate + NADH + H+ (R00342, EC 1.1.1.37). Catalysed by malate dehydrogenase: mdh1aa (118797789), mdh1ab (118823412); malate dehydrogenase: mdh2 (118824600).

Reaction sequence 7:
Step 1: beta-D-Glucose 6-phosphate <=> D-Glucono-1,5-lactone 6-phosphate. beta-D-Glucose 6-phosphate + NADP+ <=> D-Glucono-1,5-lactone 6-phosphate + NADPH + H+ (R02736, EC 1.1.1.363, 1.1.1.49). Catalysed by glucose-6-phosphate 1-dehydrogenase: g6pd (118821964), 118822517; hexose-6-phosphate dehydrogenase: h6pd (118808467). Alternatively: beta-D-Glucose 6-phosphate + NAD+ <=> D-Glucono-1,5-lactone 6-phosphate + NADH + H+ (R10907, EC 1.1.1.363). Catalysed by glucose-6-phosphate 1-dehydrogenase: g6pd, 118822517.
Step 2: D-Glucono-1,5-lactone 6-phosphate <=> 6-Phospho-D-gluconate. D-Glucono-1,5-lactone 6-phosphate + H2O <=> 6-Phospho-D-gluconate (R02035, EC 3.1.1.31). Catalysed by 6-phosphogluconolactonase: pgls (118806118); hexose-6-phosphate dehydrogenase: h6pd.
Step 3: 6-Phospho-D-gluconate <=> D-Ribulose 5-phosphate. 6-Phospho-D-gluconate + NADP+ <=> D-Ribulose 5-phosphate + CO2 + NADPH + H+ (R01528, EC 1.1.1.44). Catalysed by 6-phosphogluconate dehydrogenase: pgd (118822287). Alternatively: 6-Phospho-D-gluconate + NAD+ <=> D-Ribulose 5-phosphate + CO2 + NADH + H+ (R10221, EC 1.1.1.343). Catalysed by 6-phosphogluconate dehydrogenase: pgd.
Step 4: D-Ribulose 5-phosphate <=> D-Xylulose 5-phosphate (R01529, EC 5.1.3.1). Catalysed by ribulose-phosphate 3-epimerase: rpe (118805592).
Step 5: From the product of step 3: D-Ribulose 5-phosphate <=> D-Ribose 5-phosphate. D-Ribose 5-phosphate <=> D-Ribulose 5-phosphate (R01056, EC 5.3.1.6). Catalysed by ribose 5-phosphate isomerase A: rpia (118810292).
Step 6: D-Ribose 5-phosphate + D-Xylulose 5-phosphate <=> Sedoheptulose 7-phosphate + D-Glyceraldehyde 3-phosphate. Sedoheptulose 7-phosphate + D-Glyceraldehyde 3-phosphate <=> D-Ribose 5-phosphate + D-Xylulose 5-phosphate (R01641, EC 2.2.1.1). Catalysed by transketolase: tkta (118799603), 118813387, tktb (118822019).
Step 7: Sedoheptulose 7-phosphate + D-Glyceraldehyde 3-phosphate <=> D-Erythrose 4-phosphate + D-Fructose 6-phosphate (R08575, EC 2.2.1.2). Catalysed by transaldolase: taldo1 (118817970).
Step 8: D-Erythrose 4-phosphate + D-Xylulose 5-phosphate <=> D-Fructose 6-phosphate + D-Glyceraldehyde 3-phosphate. D-Fructose 6-phosphate + D-Glyceraldehyde 3-phosphate <=> D-Erythrose 4-phosphate + D-Xylulose 5-phosphate (R01067, EC 2.2.1.1). Catalysed by transketolase: tkta, 118813387, tktb.
Step 9: D-Fructose 6-phosphate <=> alpha-D-Glucose 6-phosphate. alpha-D-Glucose 6-phosphate <=> D-Fructose 6-phosphate (R13199, EC 5.3.1.9). Catalysed by glucose-6-phosphate isomerase: gpia (118811628), gpib (118817912).
Step 10: alpha-D-Glucose 6-phosphate <=> beta-D-Glucose 6-phosphate (R02739, EC 5.3.1.9). Catalysed by glucose-6-phosphate isomerase: gpia, gpib.

Reaction sequence 8:
Step 1: alpha-D-Glucose <=> alpha-D-Glucose 6-phosphate. ATP + alpha-D-Glucose <=> ADP + alpha-D-Glucose 6-phosphate (R01786, EC 2.7.1.1, 2.7.1.2). Catalysed by hexokinase: hk1 (118810584), hkdc1 (118810585), hk2 (118826948); glucokinase: gck (118813216). Alternatively: alpha-D-Glucose + ADP <=> alpha-D-Glucose 6-phosphate + AMP (R09085, EC 2.7.1.147). Catalysed by ADP-dependent glucokinase: adpgk (118811869), adpgk2 (118823825).
Step 2: alpha-D-Glucose 6-phosphate <=> D-Fructose 6-phosphate. Reaction R13199 (gpia, gpib), as in step 9 of reaction sequence 7.
Step 3: D-Fructose 6-phosphate <=> D-Fructose 1,6-bisphosphate. ATP + D-Fructose 6-phosphate <=> ADP + D-Fructose 1,6-bisphosphate (R00756, EC 2.7.1.11). Catalysed by 6-phosphofructokinase 1: pfkpb (118801994), pfkla (118807628), 118808272, pfkpa (118815930), pfklb (118818857), pfkma (118822272).
Step 4: D-Fructose 1,6-bisphosphate <=> Glycerone phosphate + D-Glyceraldehyde 3-phosphate (R01068, EC 4.1.2.13). Catalysed by fructose-bisphosphate aldolase, class I: aldoca (118799505), aldob (118807059), aldoab (118809748), aldocb (118819782).
Step 5: Glycerone phosphate <=> D-Glyceraldehyde 3-phosphate. D-Glyceraldehyde 3-phosphate <=> Glycerone phosphate (R01015, EC 5.3.1.1). Catalysed by triosephosphate isomerase (TIM): tpi1a (118805940), tpi1b (118824871).
Step 6: D-Glyceraldehyde 3-phosphate <=> 3-Phospho-D-glyceroyl phosphate. D-Glyceraldehyde 3-phosphate + Orthophosphate + NAD+ <=> 3-Phospho-D-glyceroyl phosphate + NADH + H+ (R01061, EC 1.2.1.12). Catalysed by glyceraldehyde 3-phosphate dehydrogenase (phosphorylating): 118805994, gapdh (118817704); glyceraldehyde-3-phosphate dehydrogenase (phosphorylating), spermatogenic: gapdhs (118798620).
Step 7: 3-Phospho-D-glyceroyl phosphate <=> 3-Phospho-D-glycerate. ATP + 3-Phospho-D-glycerate <=> ADP + 3-Phospho-D-glyceroyl phosphate (R01512, EC 2.7.2.3). Catalysed by phosphoglycerate kinase: pgk1 (118819896).
Step 8: 3-Phospho-D-glycerate <=> 2-Phospho-D-glycerate. 2-Phospho-D-glycerate <=> 3-Phospho-D-glycerate (R01518, EC 5.4.2.11). Catalysed by 2,3-bisphosphoglycerate-dependent phosphoglycerate mutase: pgam1b (118798077), pgam1a (118810407), pgam2 (118820383); bisphosphoglycerate/phosphoglycerate mutase: bpgm (118806774).
Step 9: 2-Phospho-D-glycerate <=> Phosphoenolpyruvate. 2-Phospho-D-glycerate <=> Phosphoenolpyruvate + H2O (R00658, EC 4.2.1.11). Catalysed by enolase 1/2/3: eno2 (118805942), eno1b (118808303), 118814820, eno1a (118821969), eno3 (118822233); enolase 4: eno4 (118823175).
Step 10: Phosphoenolpyruvate <=> Pyruvate. ATP + Pyruvate <=> ADP + Phosphoenolpyruvate (R00200, EC 2.7.1.40). Catalysed by pyruvate kinase: pkmb (118811751), 118817805, pklr (118820771).

Reaction sequence 9:
Step 1: Dolichyl phosphate D-mannose + [Protein]-L-serine <=> (Man)1 (Ser/Thr)1. Dolichyl phosphate D-mannose + [Protein]-L-serine <=> Dolichyl phosphate + G13027 (R07620, EC 2.4.1.109). Catalysed by dolichyl-phosphate-mannose-protein mannosyltransferase: pomt2 (118824089), pomt1 (118827095).
Step 2: (Man)1 (Ser/Thr)1 <=> (GlcNAc)1 (Man)1 (Ser/Thr)1. UDP-N-acetyl-D-glucosamine + G13027 <=> UDP + G13087 (R11407, EC 2.4.1.312). Catalysed by protein O-mannose beta-1,4-N-acetylglucosaminyltransferase: pomgnt2 (118818315).
Step 3: (GlcNAc)1 (Man)1 (Ser/Thr)1 <=> O-mannose core M3. G13087 + UDP-N-acetyl-D-galactosamine <=> O-mannose core M3 + UDP (R12292, EC 2.4.1.313). Catalysed by beta-1,3-N-acetylgalactosaminyltransferase 2: b3galnt2 (118810721).
Step 4: O-mannose core M3 <=> Phospho-core M3. O-mannose core M3 + ATP <=> Phospho-core M3 + ADP (R12293, EC 2.7.1.183). Catalysed by glycoprotein-mannosyl O6-kinase: pomk (118810311).
Step 5: New starting compound: CTP + D-Ribitol 5-phosphate <=> CDP-ribitol. CTP + D-Ribitol 5-phosphate <=> Diphosphate + CDP-ribitol (R02921, EC 2.7.7.40). Catalysed by D-ribitol-5-phosphate cytidylyltransferase: crppa (118803454).
Step 6: CDP-ribitol + Phospho-core M3 <=> (GalNAc)1 (GlcNAc)1 (Man)1 (Rib-ol)1 (P)2 (Ser/Thr)1. Phospho-core M3 + CDP-ribitol <=> G13093 + CMP (R12294, EC 2.7.8.-). Catalysed by fukutin: fktn (118814887).
Step 7: (GalNAc)1 (GlcNAc)1 (Man)1 (Rib-ol)1 (P)2 (Ser/Thr)1 <=> (GalNAc)1 (GlcNAc)1 (Man)1 (Rib-ol)2 (P)3 (Ser/Thr)1. G13093 + CDP-ribitol <=> G13094 + CMP (R12295, EC 2.7.8.-). Catalysed by fukutin-related protein: fkrp (118798092).
Step 8: (GalNAc)1 (GlcNAc)1 (Man)1 (Rib-ol)2 (P)3 (Ser/Thr)1 <=> (GalNAc)1 (GlcNAc)1 (Man)1 (Rib-ol)2 (Xyl)1 (P)3 (Ser/Thr)1. UDP-D-xylose + G13094 <=> UDP + G13095 (R12244, EC 2.4.2.61). Catalysed by alpha-dystroglycan beta1,4-xylosyltransferase: rxylt1 (118818152).
Step 9: (GalNAc)1 (GlcNAc)1 (Man)1 (Rib-ol)2 (Xyl)1 (P)3 (Ser/Thr)1 <=> (GalNAc)1 (GlcA)1 (GlcNAc)1 (Man)1 (Rib-ol)2 (Xyl)1 (P)3 (Ser/Thr)1. G13095 + UDP-D-glucuronate <=> G13096 + UDP (R12296, EC 2.4.1.-). Catalysed by beta-1,4-glucuronyltransferase 1: b4gat1 (118801745).
Step 10: (GalNAc)1 (GlcA)1 (GlcNAc)1 (Man)1 (Rib-ol)2 (Xyl)1 (P)3 (Ser/Thr)1 <=> (GalNAc)1 (GlcA)1 (GlcNAc)1 (Man)1 (Rib-ol)2 (Xyl)2 (P)3 (Ser/Thr)1. G13096 + UDP-D-xylose <=> G13097 + UDP (R12297, EC 2.4.2.-). Catalysed by glycosyltransferase-like protein LARGE: 118812409, 118812410, large2 (118817892).
Step 11: (GalNAc)1 (GlcA)1 (GlcNAc)1 (Man)1 (Rib-ol)2 (Xyl)2 (P)3 (Ser/Thr)1 <=> (GalNAc)1 (GlcA)2 (GlcNAc)1 (Man)1 (Rib-ol)2 (Xyl)2 (P)3 (Ser/Thr)1. G13097 + UDP-D-glucuronate <=> G13098 + UDP (R12298, EC 2.4.1.-). Catalysed by glycosyltransferase-like protein LARGE: 118812409, 118812410, large2.

Reaction sequence 10 (genes listed for only part of it):
Step 1: 5-Phospho-alpha-D-ribose 1-diphosphate + L-Glutamine <=> 5-Phosphoribosylamine. 5-Phosphoribosylamine + Diphosphate + L-Glutamate <=> L-Glutamine + 5-Phospho-alpha-D-ribose 1-diphosphate + H2O (R01072, EC 2.4.2.14). Catalysed by amidophosphoribosyltransferase: ppat (118815402).
Step 2: 5-Phosphoribosylamine <=> 5'-Phosphoribosylglycinamide. ATP + 5-Phosphoribosylamine + Glycine <=> ADP + Orthophosphate + 5'-Phosphoribosylglycinamide (R04144, EC 6.3.4.13). Catalysed by phosphoribosylamine--glycine ligase / phosphoribosylglycinamide formyltransferase / phosphoribosylformylglycinamidine cyclo-ligase: gart (118798247).
Step 3: 5'-Phosphoribosylglycinamide <=> 5'-Phosphoribosyl-N-formylglycinamide. 10-Formyltetrahydrofolate + 5'-Phosphoribosylglycinamide <=> Tetrahydrofolate + 5'-Phosphoribosyl-N-formylglycinamide (R04325, EC 2.1.2.2). Catalysed by phosphoribosylamine--glycine ligase / phosphoribosylglycinamide formyltransferase / phosphoribosylformylglycinamidine cyclo-ligase: gart.
Step 4: 5'-Phosphoribosyl-N-formylglycinamide <=> 2-(Formamido)-N1-(5'-phosphoribosyl)acetamidine. ATP + 5'-Phosphoribosyl-N-formylglycinamide + L-Glutamine + H2O <=> ADP + Orthophosphate + 2-(Formamido)-N1-(5'-phosphoribosyl)acetamidine + L-Glutamate (R04463, EC 6.3.5.3). Catalysed by phosphoribosylformylglycinamidine synthase: pfas (118815419).
Step 5: 2-(Formamido)-N1-(5'-phosphoribosyl)acetamidine <=> Aminoimidazole ribotide. ATP + 2-(Formamido)-N1-(5'-phosphoribosyl)acetamidine <=> ADP + Orthophosphate + Aminoimidazole ribotide (R04208, EC 6.3.3.1). Catalysed by phosphoribosylamine--glycine ligase / phosphoribosylglycinamide formyltransferase / phosphoribosylformylglycinamidine cyclo-ligase: gart.
Step 6: Aminoimidazole ribotide <=> 5-Carboxyamino-1-(5-phospho-D-ribosyl)imidazole. Reaction R07404. No gene is listed for this step.
Step 7: 5-Carboxyamino-1-(5-phospho-D-ribosyl)imidazole <=> 1-(5-Phospho-D-ribosyl)-5-amino-4-imidazolecarboxylate. Reaction R07405. No gene is listed for this step.
Alternative to steps 6-7: Aminoimidazole ribotide <=> 1-(5-Phospho-D-ribosyl)-5-amino-4-imidazolecarboxylate. 1-(5-Phospho-D-ribosyl)-5-amino-4-imidazolecarboxylate <=> Aminoimidazole ribotide + CO2 (R04209, EC 4.1.1.21). Catalysed by phosphoribosylaminoimidazole carboxylase / phosphoribosylaminoimidazole-succinocarboxamide synthase: paics (118815403).
Step 8: 1-(5-Phospho-D-ribosyl)-5-amino-4-imidazolecarboxylate <=> 1-(5'-Phosphoribosyl)-5-amino-4-(N-succinocarboxamide)-imidazole. ATP + 1-(5-Phospho-D-ribosyl)-5-amino-4-imidazolecarboxylate + L-Aspartate <=> ADP + Orthophosphate + 1-(5'-Phosphoribosyl)-5-amino-4-(N-succinocarboxamide)-imidazole (R04591, EC 6.3.2.6). Catalysed by phosphoribosylaminoimidazole carboxylase / phosphoribosylaminoimidazole-succinocarboxamide synthase: paics.
Step 9: 1-(5'-Phosphoribosyl)-5-amino-4-(N-succinocarboxamide)-imidazole <=> 1-(5'-Phosphoribosyl)-5-amino-4-imidazolecarboxamide. 1-(5'-Phosphoribosyl)-5-amino-4-(N-succinocarboxamide)-imidazole <=> Fumarate + 1-(5'-Phosphoribosyl)-5-amino-4-imidazolecarboxamide (R04559, EC 4.3.2.2). Catalysed by adenylosuccinate lyase: adsl (118821747).
Step 10: 1-(5'-Phosphoribosyl)-5-amino-4-imidazolecarboxamide <=> 1-(5'-Phosphoribosyl)-5-formamido-4-imidazolecarboxamide. 10-Formyltetrahydrofolate + 1-(5'-Phosphoribosyl)-5-amino-4-imidazolecarboxamide <=> Tetrahydrofolate + 1-(5'-Phosphoribosyl)-5-formamido-4-imidazolecarboxamide (R04560, EC 2.1.2.3). Catalysed by phosphoribosylaminoimidazolecarboxamide formyltransferase / IMP cyclohydrolase: atic (118803554).
Step 11: 1-(5'-Phosphoribosyl)-5-formamido-4-imidazolecarboxamide <=> IMP. IMP + H2O <=> 1-(5'-Phosphoribosyl)-5-formamido-4-imidazolecarboxamide (R01127, EC 3.5.4.10). Catalysed by phosphoribosylaminoimidazolecarboxamide formyltransferase / IMP cyclohydrolase: atic.

Reaction sequence 11:
Step 1: L-Lysine <=> N6-(L-1,3-Dicarboxypropyl)-L-lysine. N6-(L-1,3-Dicarboxypropyl)-L-lysine + NADP+ + H2O <=> L-Lysine + 2-Oxoglutarate + NADPH + H+ (R00716, EC 1.5.1.8). Catalysed by alpha-aminoadipic semialdehyde synthase: aass (118811735).
Step 2: N6-(L-1,3-Dicarboxypropyl)-L-lysine <=> L-2-Aminoadipate 6-semialdehyde. N6-(L-1,3-Dicarboxypropyl)-L-lysine + NAD+ + H2O <=> L-Glutamate + L-2-Aminoadipate 6-semialdehyde + NADH + H+ (R02313, EC 1.5.1.9). Catalysed by alpha-aminoadipic semialdehyde synthase: aass.
Step 3: L-2-Aminoadipate 6-semialdehyde <=> L-2-Aminoadipate. L-2-Aminoadipate 6-semialdehyde + NAD+ + H2O <=> L-2-Aminoadipate + NADH + H+ (R03102, EC 1.2.1.31). Catalysed by aldehyde dehydrogenase family 7 member A1: aldh7a1 (118824520). Alternatively: L-2-Aminoadipate 6-semialdehyde + NADP+ + H2O <=> L-2-Aminoadipate + NADPH + H+ (R03103, EC 1.2.1.31). Catalysed by aldehyde dehydrogenase family 7 member A1: aldh7a1.
Step 4: L-2-Aminoadipate <=> 2-Oxoadipate. L-2-Aminoadipate + 2-Oxoglutarate <=> 2-Oxoadipate + L-Glutamate (R01939, EC 2.6.1.39). Catalysed by kynurenine/2-aminoadipate aminotransferase: aadat (118801154).
Step 5: 2-Oxoadipate + Enzyme N6-(lipoyl)lysine => [Dihydrolipoyllysine-residue succinyltransferase] S-glutaryldihydrolipoyllysine. 2-Oxoadipate + Enzyme N6-(lipoyl)lysine <=> [Dihydrolipoyllysine-residue succinyltransferase] S-glutaryldihydrolipoyllysine + CO2 (R01940, EC 1.2.4.-). Catalysed by 2-oxoadipate dehydrogenase E1 component: dhtkd1 (118811883). Alternatively: 2-Oxoadipate + Thiamin diphosphate <=> 4-Carboxy-1-hydroxybutyryl-ThPP + CO2 (R13166, EC 1.2.4.-). Catalysed by 2-oxoadipate dehydrogenase E1 component: dhtkd1. Then: 4-Carboxy-1-hydroxybutyryl-ThPP + Enzyme N6-(lipoyl)lysine <=> [Dihydrolipoyllysine-residue succinyltransferase] S-glutaryldihydrolipoyllysine + Thiamin diphosphate (R13167, EC 1.2.4.-). Catalysed by 2-oxoadipate dehydrogenase E1 component: dhtkd1.
Step 6: [Dihydrolipoyllysine-residue succinyltransferase] S-glutaryldihydrolipoyllysine => Glutaryl-CoA. Glutaryl-CoA + Enzyme N6-(dihydrolipoyl)lysine <=> CoA + [Dihydrolipoyllysine-residue succinyltransferase] S-glutaryldihydrolipoyllysine (R02571, EC 2.3.1.61). Catalysed by 2-oxoglutarate dehydrogenase E2 component (dihydrolipoamide succinyltransferase): dlst.
Alternative to steps 5-6: 2-Oxoadipate <=> Glutaryl-CoA. 2-Oxoadipate + CoA + NAD+ <=> Glutaryl-CoA + CO2 + NADH + H+ (R01933, EC 1.2.1.-). Catalysed by dihydrolipoyl dehydrogenase: dldh; 2-oxoglutarate dehydrogenase E2 component (dihydrolipoamide succinyltransferase): dlst; 2-oxoadipate dehydrogenase E1 component: dhtkd1.
Step 7: New starting compound: Enzyme N6-(dihydrolipoyl)lysine <=> Enzyme N6-(lipoyl)lysine. Reaction R07618 (dldh), as in step 6 of reaction sequence 6.
Step 8: From the product of step 6: Glutaryl-CoA <=> Crotonoyl-CoA. Glutaryl-CoA + Electron-transferring flavoprotein <=> Crotonoyl-CoA + Reduced electron-transferring flavoprotein + CO2 (R02488, EC 1.3.8.6). Catalysed by glutaryl-CoA dehydrogenase: gcdhb (118821137).
Step 9: Crotonoyl-CoA <=> (S)-3-Hydroxybutanoyl-CoA. Reaction R03026 (echs1, ehhadh, hadhaa, hadhab), as in step 26 of reaction sequence 2.
Step 10: (S)-3-Hydroxybutanoyl-CoA <=> Acetoacetyl-CoA. Reaction R01975 (hadh, ehhadh), as in step 27 of reaction sequence 2.

Reaction sequence 12 (genes listed for only part of it):
Step 1: L-Methionine <=> S-Adenosyl-L-methionine. Orthophosphate + Diphosphate + S-Adenosyl-L-methionine <=> ATP + L-Methionine + H2O (R00177, EC 2.5.1.6). Catalysed by S-adenosylmethionine synthetase: 118808992, mat1a (118810320), mat2b (118819822), mat2al (118824368), mat2aa (118825301), mat2ab (118827362).
Step 2: S-Adenosyl-L-methionine <=> S-Adenosylmethioninamine. S-Adenosyl-L-methionine + H+ <=> S-Adenosylmethioninamine + CO2 (R00178, EC 4.1.1.50). Catalysed by S-adenosylmethionine decarboxylase: amd1 (118815312).
Step 3: S-Adenosylmethioninamine <=> 5'-Methylthioadenosine. S-Adenosylmethioninamine + Putrescine <=> 5'-Methylthioadenosine + Spermidine (R01920, EC 2.5.1.16). Catalysed by spermidine synthase: srm (118822814).
Step 4: 5'-Methylthioadenosine <=> 5-Methylthio-D-ribose. Reaction R01401. No gene is listed for this step.
Step 5: 5-Methylthio-D-ribose <=> S-Methyl-5-thio-D-ribose 1-phosphate. Reaction R04143. No gene is listed for this step.
Alternative to steps 4-5: 5'-Methylthioadenosine <=> S-Methyl-5-thio-D-ribose 1-phosphate. 5'-Methylthioadenosine + Orthophosphate <=> Adenine + S-Methyl-5-thio-D-ribose 1-phosphate (R01402, EC 2.4.2.28). Catalysed by 5'-methylthioadenosine phosphorylase: mtap (118810753); purine-nucleoside/S-methyl-5'-thioadenosine phosphorylase / adenosine deaminase: lacc1 (118804790).
Step 6: S-Methyl-5-thio-D-ribose 1-phosphate <=> S-Methyl-5-thio-D-ribulose 1-phosphate (R04420, EC 5.3.1.23). Catalysed by methylthioribose-1-phosphate isomerase: mri1 (118800130).
Step 7: S-Methyl-5-thio-D-ribulose 1-phosphate <=> 2,3-Diketo-5-methylthiopentyl-1-phosphate. S-Methyl-5-thio-D-ribulose 1-phosphate <=> 2,3-Diketo-5-methylthiopentyl-1-phosphate + H2O (R07392, EC 4.2.1.109). Catalysed by methylthioribulose-1-phosphate dehydratase: 118817547.
Step 8: 2,3-Diketo-5-methylthiopentyl-1-phosphate <=> 2-Hydroxy-3-keto-5-methylthiopentenyl-1-phosphate. Reaction R07393. No gene is listed for this step.
Step 9: 2-Hydroxy-3-keto-5-methylthiopentenyl-1-phosphate <=> 1,2-Dihydroxy-5-(methylthio)pent-1-en-3-one. Reaction R07394. No gene is listed for this step.
Alternative to steps 8-9: 2,3-Diketo-5-methylthiopentyl-1-phosphate <=> 1,2-Dihydroxy-5-(methylthio)pent-1-en-3-one. 2,3-Diketo-5-methylthiopentyl-1-phosphate + H2O <=> 1,2-Dihydroxy-5-(methylthio)pent-1-en-3-one + Orthophosphate (R07395, EC 3.1.3.77). Catalysed by enolase-phosphatase E1: enoph1 (118824371).
Step 10: 1,2-Dihydroxy-5-(methylthio)pent-1-en-3-one <=> 4-Methylthio-2-oxobutanoic acid. 1,2-Dihydroxy-5-(methylthio)pent-1-en-3-one + Oxygen <=> 4-Methylthio-2-oxobutanoic acid + Formate (R07364, EC 1.13.11.54). Catalysed by 1,2-dihydroxy-3-keto-5-methylthiopentene dioxygenase: adi1 (118823407).
Step 11: 4-Methylthio-2-oxobutanoic acid <=> L-Methionine. 4-Methylthio-2-oxobutanoic acid + L-Glutamate <=> L-Methionine + 2-Oxoglutarate (R07396, EC 2.6.1.5). Catalysed by tyrosine aminotransferase: tat (118818151).

Reaction sequence 13:
Step 1: L-Leucine <=> 4-Methyl-2-oxopentanoate. L-Leucine + 2-Oxoglutarate <=> 4-Methyl-2-oxopentanoate + L-Glutamate (R01090, EC 2.6.1.42). Catalysed by branched-chain amino acid aminotransferase: bcat1 (118812614), bcat2 (118821138).
Step 2: 4-Methyl-2-oxopentanoate + Enzyme N6-(lipoyl)lysine => [Dihydrolipoyllysine-residue (2-methylpropanoyl)transferase] S-(3-methylbutanoyl)dihydrolipoyllysine. 4-Methyl-2-oxopentanoate + Thiamin diphosphate <=> 3-Methyl-1-hydroxybutyl-ThPP + CO2 (R07601, EC 1.2.4.4). Catalysed by 2-oxoisovalerate dehydrogenase E1 component subunit alpha: bckdha (118818076); 2-oxoisovalerate dehydrogenase E1 component subunit beta: bckdhb (118820051). Then: 3-Methyl-1-hydroxybutyl-ThPP + Enzyme N6-(lipoyl)lysine <=> [Dihydrolipoyllysine-residue (2-methylpropanoyl)transferase] S-(3-methylbutanoyl)dihydrolipoyllysine + Thiamin diphosphate (R07602, EC 1.2.4.4). Catalysed by 2-oxoisovalerate dehydrogenase E1 component subunit alpha: bckdha; 2-oxoisovalerate dehydrogenase E1 component subunit beta: bckdhb.
Step 3: [Dihydrolipoyllysine-residue (2-methylpropanoyl)transferase] S-(3-methylbutanoyl)dihydrolipoyllysine <=> 3-Methylbutanoyl-CoA + Enzyme N6-(dihydrolipoyl)lysine. 3-Methylbutanoyl-CoA + Enzyme N6-(dihydrolipoyl)lysine <=> CoA + [Dihydrolipoyllysine-residue (2-methylpropanoyl)transferase] S-(3-methylbutanoyl)dihydrolipoyllysine (R04097, EC 2.3.1.168). Catalysed by 2-oxoisovalerate dehydrogenase E2 component (dihydrolipoyl transacylase): dbt (118819355), 118825917.
Step 4: Enzyme N6-(dihydrolipoyl)lysine <=> Enzyme N6-(lipoyl)lysine. Reaction R07618 (dldh), as in step 6 of reaction sequence 6.
Step 5: From the product of step 3: 3-Methylbutanoyl-CoA <=> 3-Methylcrotonyl-CoA. 3-Methylbutanoyl-CoA + FAD <=> 3-Methylcrotonyl-CoA + FADH2 (R04095, EC 1.3.8.4, 1.3.8.7). Catalysed by acyl-CoA dehydrogenase: acadm; isovaleryl-CoA dehydrogenase: ivd (118823529).

Name of this pathway: Metabolic pathways - Colossoma macropomum (tambaqui)
KEGG pathway cmao01100
